One subsystem of Path2Models BMID000000142347, a genome-scale metabolic model of Aequorivita sublithincola (strain DSM 14238 / LMG 21431 / ACAM 643 / 9-3): 17 reactions and 15 genes.
The model assigns no subsystems; reactions are grouped by the KEGG pathway of their KEGG reaction, so a group may be only a fragment of its pathway. Arrows are two-way because the pipeline did not curate directions.

- alpha-D-mannose 1-phosphate(2-) ⇌ D-mannopyranose 6-phosphate(2-) in the intracellular. D-mannose 6-phosphate 1,6-phosphomutase (EC 5.4.2.8), encoded by Aeqsu_2951.
- beta-D-fructofuranose 6-phosphate(2-) ⇌ D-mannopyranose 6-phosphate(2-) in the intracellular. D-mannose-6-phosphate aldose-ketose-isomerase (EC 5.3.1.8), encoded by Aeqsu_2021.
- UDP-D-glucose(2-) ⇌ UDP-alpha-D-galactose in the intracellular. UDP-glucose 4-epimerase (EC 5.1.3.2), encoded by Aeqsu_0727.
- H2O + UDP-N-acetyl-alpha-D-glucosamine(2-) ⇌ H(+) + UDP + N-acetyl-alpha-D-mannosamine in the intracellular. UDP-N-acetyl-D-glucosamine 2-epimerase (EC 3.2.1.-, 3.2.1.183, 5.1.3.14), encoded by Aeqsu_1209.
- UDP-N-acetyl-alpha-D-glucosamine(2-) ⇌ UDP-N-acetyl-alpha-D-mannosamine in the intracellular. UDP-N-acetyl-D-glucosamine 2-epimerase (EC 5.1.3.14), encoded by Aeqsu_1209.
- H2O + 2 NAD(+) + UDP-N-acetyl-alpha-D-mannosamine ⇌ 3 H(+) + 2 NADH(2-) + UDP-N-acetyl-alpha-D-mannosaminouronate in the intracellular. UDP-N-acetyl-D-mannosamine:NAD+ 1-oxidoreductase (EC 1.1.1.336), encoded by Aeqsu_1208.
- H2O + UDP-D-glucose(2-) + 2 NAD(+) ⇌ 3 H(+) + 2 NADH(2-) + UDP-alpha-D-glucuronate(3-) in the intracellular. UDP-glucose:NAD+ 6-oxidoreductase (EC 1.1.1.22), encoded by Aeqsu_1195.
- H(+) + NADH(2-) + UDP-N-acetyl-3-O-(1-carboxylatovinyl)-alpha-D-glucosamine ⇌ UDP-N-acetyl-alpha-D-muramate + NAD(+) in the intracellular. UDP-N-acetylmuramate:NADP+ oxidoreductase (EC 1.1.1.158), encoded by Aeqsu_0452.
- H2O + 2 NAD(+) + UDP-N-acetyl-alpha-D-galactosamine ⇌ 2 H(+) + H(+) + 2 NADH(2-) + UDP-N-2-acetamido-2-deoxy-alpha-D-glucuronate in the intracellular. R06894 (EC 1.1.1.-), encoded by Aeqsu_2222.
- H(+) + UDP-N-acetyl-3-O-(1-carboxylatovinyl)-alpha-D-glucosamine + NADPH ⇌ NADP(+) + UDP-N-acetyl-alpha-D-muramate in the intracellular. UDP-N-acetylmuramate:NADP+ oxidoreductase (EC 1.1.1.158), encoded by Aeqsu_0452.
- UDP-N-acetyl-alpha-D-glucosamine(2-) ⇌ UDP-N-acetyl-alpha-D-galactosamine in the intracellular. UDP-N-acetyl-D-glucosamine 4-epimerase (EC 5.1.3.2, 5.1.3.7), encoded by Aeqsu_2223.
- UDP-N-acetyl-alpha-D-glucosamine(2-) + phosphoenolpyruvate ⇌ UDP-N-acetyl-3-O-(1-carboxylatovinyl)-alpha-D-glucosamine + phosphate in the intracellular. Phosphoenolpyruvate:UDP-N-acetyl-D-glucosamine 1-carboxyvinyl-transferase (EC 2.5.1.7), encoded by Aeqsu_2416.
- (R)-lactate + N-acetyl-D-glucosamine 6-phosphate ⇌ N-acetyl-beta-muramate 6-phosphate + H2O in the intracellular. N-acetylmuramate 6-phosphate hydro-lyase (N-acetyl-D-glucosamine 6-phosphate forming) (EC 4.2.1.126), encoded by Aeqsu_0267.
- N,N'-diacetylchitobiose + H2O ⇌ 2 N-acetyl-D-glucosamine in the intracellular. chitobiose N-acetylglucosaminohydrolase (EC 3.2.1.52), encoded by Aeqsu_1088.
- beta-D-fructofuranose 6-phosphate(2-) ⇌ alpha-D-glucose 6-phosphate(2-) in the intracellular. alpha-D-Glucose 6-phosphate ketol-isomerase (EC 5.3.1.9), encoded by Aeqsu_2544.
- L-glutamine zwitterion + beta-D-fructofuranose 6-phosphate(2-) ⇌ 2-ammonio-2-deoxy-D-glucopyranose 6-phosphate(1-) + L-glutamate in the intracellular. L-glutamine:D-fructose-6-phosphate isomerase (deaminating) (EC 2.6.1.16), encoded by Aeqsu_1364 or Aeqsu_0237.
- H2O + 2-ammonio-2-deoxy-D-glucopyranose 6-phosphate(1-) ⇌ NH4(+) + beta-D-fructofuranose 6-phosphate(2-) in the intracellular. D-glucosamine-6-phosphate aminohydrolase (ketol isomerizing) (EC 3.5.99.6), encoded by Aeqsu_0237 or Aeqsu_1364.

Genes: Aeqsu_2544, Aeqsu_1195, Aeqsu_2021, Aeqsu_2951, Aeqsu_0727, Aeqsu_1364, Aeqsu_0237, Aeqsu_1209, Aeqsu_1208, Aeqsu_2223, Aeqsu_2416, Aeqsu_0452, Aeqsu_0267, Aeqsu_1088, Aeqsu_2222

Subsystem: Amino sugar and nucleotide sugar metabolism